Gut microbiome atlas model msp_0164: Pentose phosphate pathway
Organism: [Ruminococcus] sp. 2789STDY5608794 & sp. 2789STDY5834890 / Firmicutes bacterium CAG:56 (metagenomic species pangenome msp_0164)
20 reactions.
The model file names no subsystems; reactions are grouped by the subsystem or pathway that their identifiers have in BiGG, VMH, KEGG or MetaCyc, so a group may be only a fragment of its pathway.

- ATP + D-Ribose => ADP + ribose-5-phosphate in the cytosol. ATP:D-ribose 5-phosphotransferase (EC 2.7.1.15), no gene assigned.
- ATP + ribose-5-phosphate => AMP + PRPP in the cytosol. ATP:D-ribose-5-phosphate pyrophosphotransferase (EC 2.7.6.1), no gene assigned.
- ribose-5-phosphate <=> D-Ribulose5-phosphate in the cytosol. D-Ribose-5-phosphate ketol-isomerase (EC 5.3.1.6), no gene assigned.
- D-Ribulose5-phosphate <=> D-Xylulose5-phosphate in the cytosol. D-Ribulose-5-phosphate 3-epimerase (EC 5.1.3.1), no gene assigned.
- Ribose 1-phosphate <=> ribose-5-phosphate in the cytosol. D-Ribose 1,5-phosphomutase (EC 5.4.2.2, 5.4.2.7), no gene assigned.
- NAD + beta-D-Glucose <=> NADH + H+ + Gluconolactone in the cytosol. beta-D-Glucose:NAD+ 1-oxoreductase (EC 1.1.1.47), no gene assigned.
- NADP + beta-D-Glucose <=> NADPH + H+ + Gluconolactone in the cytosol. beta-D-Glucose:NADP+ 1-oxoreductase (EC 1.1.1.47), no gene assigned.
- ATP + 2-keto-3-deoxygluconate => ADP + 2-Keto-3-deoxy-6-phosphogluconate in the cytosol. ATP:2-dehydro-3-deoxy-D-gluconate 6-phosphotransferase (EC 2.7.1.45), no gene assigned.
- 2-Keto-3-deoxy-6-phosphogluconate <=> Pyruvate + Glyceraldehyde3-phosphate in the cytosol. 2-dehydro-3-deoxy-D-gluconate-6-phosphate (EC 4.1.2.14), no gene assigned.
- deoxyribose-5-phosphate <=> Acetaldehyde + Glyceraldehyde3-phosphate in the cytosol. 2-Deoxy-D-ribose-5-phosphate acetaldehyde-lyase (EC 4.1.2.4), no gene assigned.
- Glyceraldehyde3-phosphate + Sedoheptulose7-phosphate => ribose-5-phosphate + D-Xylulose5-phosphate in the cytosol. Sedoheptulose-7-phosphate:D-glyceraldehyde-3-phosphate (EC 2.2.1.1), no gene assigned.
- Glyceraldehyde3-phosphate + Sedoheptulose7-phosphate <=> D-fructose-6-phosphate + D-Erythrose4-phosphate in the cytosol. Sedoheptulose-7-phosphate:D-glyceraldehyde-3-phosphate (EC 2.2.1.2), no gene assigned.
- H2O + 6-phospho-D-glucono-1-5-lactone => H+ + 6-Phospho-D-gluconate in the cytosol. 6-Phospho-D-glucono-1,5-lactone lactonohydrolase (EC 3.1.1.31), no gene assigned.
- deoxyribose-1-phosphate <=> deoxyribose-5-phosphate in the cytosol. 2-Deoxy-D-ribose 1-phosphate 1,5-phosphomutase (EC 5.4.2.7), no gene assigned.
- ADP + deoxyribose-5-phosphate <=> ATP + Thyminose in the cytosol. Deoxyribokinase (EC 2.7.1.15), no gene assigned.
- H2O + D-Glyceraldehyde + Oxidizedferredoxin <=> H+ + Glycerate + Reducedferredoxin in the cytosol. glyceraldehyde ferredoxin oxidoreductase (EC 1.2.7.5), no gene assigned.
- ATP + Glycerate => ADP + 2-Phospho-D-glycerate in the cytosol. glycerate kinase (EC 2.7.1.31), no gene assigned.
- ATP + GLCN => ADP + 6-Phospho-D-gluconate in the cytosol. ATP:D-Gluconate 6-phosphotransferase (EC 2.7.1.12), no gene assigned.
- NADPH + H+ + 2-Dehydro-D-gluconate => NADP + GLCN in the cytosol. D-gluconate:NADP+ oxidoreductase (EC 1.1.1.215), no gene assigned.
- FAD + GLCN <=> 2-Dehydro-D-gluconate + FADH2 in the cytosol. D-Gluconate:(acceptor) 2-oxidoreductase (EC 1.1.99.3), no gene assigned.